Path2Models BMID000000141125: Carotenoid biosynthesis
Organism: Haliscomenobacter hydrossis (strain ATCC 27775 / DSM 1100 / LMG 10767 / O)
23 reactions and 6 genes.
The model assigns no subsystems; reactions are grouped by the KEGG pathway of their KEGG reaction, so a group may be only a fragment of its pathway. Arrows are two-way because the pipeline did not curate directions.

- H2O + lutein + NAD(+) <-> H(+) + NADH(2-) + alpha-cryptoxanthin + dioxygen in the intracellular. alpha-cryptoxanthin,NADH:oxygen 3-oxidoreductase (EC 1.14.13.129), encoded by Halhy_4786.
- H2O + 3'-hydroxyechinenone + NAD(+) <-> H(+) + NADH(2-) + echinenone + dioxygen in the intracellular. echinenone,NADH:oxygen 3'-oxidoreductase (EC 1.14.13.129), encoded by Halhy_4786.
- H2O + 3-hydroxyechinenone + NAD(+) <-> H(+) + NADH(2-) + echinenone + dioxygen in the intracellular. echinenone,NADH:oxygen 3-oxidoreductase (EC 1.14.13.129), encoded by Halhy_4786.
- H2O + adonirubin + NAD(+) <-> H(+) + NADH(2-) + canthaxanthin + dioxygen in the intracellular. canthaxanthin,NADH:oxygen 3-oxidoreductase (EC 1.14.13.129), encoded by Halhy_4786.
- H2O + astaxanthin + NAD(+) <-> H(+) + NADH(2-) + adonirubin + dioxygen in the intracellular. phoenicoxanthin,NADH:oxygen 3'-oxidoreductase (EC 1.14.13.129), encoded by Halhy_4786.
- H2O + adonixanthin + NAD(+) <-> H(+) + NADH(2-) + 3'-hydroxyechinenone + dioxygen in the intracellular. 3'-hydroxyechinenone,NADH:oxygen 3-oxidoreductase (EC 1.14.13.129), encoded by Halhy_4786.
- H2O + adonixanthin + NAD(+) <-> H(+) + NADH(2-) + dioxygen + 3-hydroxyechinenone in the intracellular. 3-hydroxyechinenone,NADH:oxygen 3'-oxidoreductase (EC 1.14.13.129), encoded by Halhy_4786.
- H2O + zeaxanthin + NAD(+) <-> H(+) + NADH(2-) + beta-cryptoxanthin + dioxygen in the intracellular. beta-cryptoxanthin,NADH:oxygen 3'-oxidoreductase (EC 1.14.13.129), encoded by Halhy_4786.
- beta-cryptoxanthin + H2O + NAD(+) <-> H(+) + NADH(2-) + dioxygen + all-trans-beta-carotene in the intracellular. beta-carotene,NADH:oxygen 3-oxidoreductase (EC 1.14.13.129), encoded by Halhy_4786.
- all-trans-beta-carotene <-> gamma-carotene in the intracellular. carotenoid beta-end group lyase (decyclizing) (EC 5.5.1.19), encoded by Halhy_1747.
- lycopene <-> gamma-carotene in the intracellular. carotenoid beta-end group lyase (decyclizing) (EC 5.5.1.19), encoded by Halhy_1747.
- H2O + NAD(+) + zeinoxanthin <-> H(+) + NADH(2-) + alpha-carotene + dioxygen in the intracellular. alpha-carotene,NADH:oxygen 3-oxidoreductase (EC 1.14.13.129), encoded by Halhy_4786.
- delta-carotene <-> alpha-carotene in the intracellular. carotenoid beta-end group lyase (decyclizing) (EC 5.5.1.-, 5.5.1.19), encoded by Halhy_1747.
- 2 H2O + lycopene + an oxidized electron acceptor <-> AH2 + dioxygen + neurosporene in the intracellular. Neurosporene, hydrogen-donor:oxygen oxidoreductase (EC 1.3.5.6, 1.3.99.26, 1.3.99.30, 1.3.99.31), encoded by Halhy_2489.
- 15-cis-phytoene + an oxidized electron acceptor <-> all-trans-phytofluene + AH2 in the intracellular. 15-cis-phytoene:acceptor oxidoreductase (EC 1.3.99.-, 1.3.99.28, 1.3.99.29, 1.3.99.30, 1.3.99.31), encoded by Halhy_2489 or MetaCyc_GI21_2509_MONOMER or MetaCyc_GI21_4831_MONOMER.
- all-trans-zeta-carotene + AH2 <-> all-trans-phytofluene + an oxidized electron acceptor in the intracellular. 15-cis-phytoene:acceptor oxidoreductase (EC 1.3.5.5, 1.3.99.-, 1.3.99.28, 1.3.99.29, 1.3.99.30, 1.3.99.31), encoded by Halhy_2489.
- 2 H2O + an oxidized electron acceptor + neurosporene <-> all-trans-zeta-carotene + AH2 + dioxygen in the intracellular. zeta-Carotene, hydrogen-donor:oxygen oxidoreductase (EC 1.3.5.6, 1.3.99.26, 1.3.99.28, 1.3.99.30, 1.3.99.31), encoded by Halhy_2489.
- neurosporene <-> beta-zeacarotene in the intracellular. carotenoid beta-end group lyase (decyclizing) (EC 5.5.1.-, 5.5.1.19), encoded by Halhy_1747.
- beta-zeacarotene <-> 7,8-Dihydro-beta-carotene in the intracellular. carotenoid beta-end group lyase (decyclizing) (EC 5.5.1.19), encoded by Halhy_1747.
- 2 Geranylgeranyl diphosphate <-> diphosphate(3-) + (1R,2R,3R)-prephytoene diphosphate in the intracellular. Geranylgeranyl-diphosphate:geranylgeranyl-diphosphate geranylgeranyltransferase (EC 2.5.1.32, 2.5.1.99), no gene assigned.
- diphosphate(3-) + all-trans-phytoene <-> (1R,2R,3R)-prephytoene diphosphate in the intracellular. prephytoene diphosphate:geranylgeranyl-diphosphate geranylgeranyltransferase (EC 2.5.1.32, 2.5.1.99), encoded by MetaCyc_GI21_2508_MONOMER.
- diphosphate(3-) + 15-cis-phytoene <-> (1R,2R,3R)-prephytoene diphosphate in the intracellular. prephytoene diphosphate:geranylgeranyl-diphosphate geranylgeranyltransferase (EC 2.5.1.32), no gene assigned.
- 2 Farnesyl diphosphate <-> diphosphate(3-) + presqualene diphosphate in the intracellular. farnesyl-diphosphate:farnesyl-diphosphate farnesyltransferase (EC 2.5.1.-, 2.5.1.103, 2.5.1.21, 2.5.1.96), encoded by MetaCyc_GI21_2508_MONOMER.

Genes: Halhy_1747, Halhy_4786, Halhy_2489, MetaCyc_GI21_2509_MONOMER, MetaCyc_GI21_4831_MONOMER, MetaCyc_GI21_2508_MONOMER